One subsystem of 2702.519 (emmamglass/bacterialvaginosis_interactions), a genome-scale metabolic model of Gardnerella vaginalis: 3 reactions and 2 genes.
The model file names no subsystems; reactions are grouped by the subsystem or pathway that their identifiers have in BiGG, VMH, KEGG or MetaCyc, so a group may be only a fragment of its pathway.
Identifiers like gvh:HMPREF9231_0704 are KEGG genes, often of other species, which seem to stand in for this genome's matching genes.

- 4-(Phosphonooxy)-threonine + H2O -> 4-Hydroxy-L-threonine + Phosphate in the cytosol. O-Phospho-4-hydroxy-L-threonine phospho-lyase (adding water) (EC 4.2.3.1), encoded by gvh:HMPREF9231_0704.
- Pyridoxol + NADP <-> Pyridoxal + NADPH + H+ in the cytosol. PYRIDOXINE-4-DEHYDROGENASE-RXN (EC 1.1.1.65), encoded by gvg:HMPREF0421_20336.
- ATP + Pyridoxal <-> ADP + Pyridoxal phosphate + H+ in the cytosol. ATP:pyridoxal 5'-phosphotransferase (EC 2.7.1.35), no gene assigned.

Genes: gvh:HMPREF9231_0704, gvg:HMPREF0421_20336

Subsystem: Vitamin B6 metabolism